The Consensus Genome-Scale Metabolic Model of Yeast (hongzhonglu/digital_cell_course): Valine, leucine and isoleucine metabolism
Organism: Saccharomyces cerevisiae S288C
18 reactions and 10 genes.

- 2-oxobutanoate + H+ + pyruvate -> (S)-2-acetyl-2-hydroxybutanoate + CO2 in the mitochondrion. 2-aceto-2-hydroxybutanoate synthase (EC 2.2.1.6), encoded by (ILV6 [YCL009C] and ILV2 [YMR108W]) or ILV2 [YMR108W]. PMID 8972574.
- (S)-2-acetyl-2-hydroxybutanoate + H+ + NADPH -> (2R,3R)-2,3-dihydroxy-3-methylpentanoate + NADP(+) in the mitochondrion. ketol-acid reductoisomerase (2-aceto-2-hydroxybutanoate) (EC 1.1.1.86), encoded by ILV5 [YLR355C]. PMID 3027658.
- (2R,3R)-2,3-dihydroxy-3-methylpentanoate -> (S)-3-methyl-2-oxopentanoate + H2O in the mitochondrion. dihydroxy-acid dehydratase (2,3-dihydroxy-3-methylpentanoate) (EC 4.2.1.9), encoded by ILV3 [YJR016C]. PMID 14576278.
- (2S)-2-isopropyl-3-oxosuccinate + H+ -> 4-methyl-2-oxopentanoate + CO2 in the mitochondrion. 2-oxo-4-methyl-3-carboxypentanoate decarboxylation (EC 2.6.1.42), no gene assigned.
- (2R,3S)-3-isopropylmalate <-> 2-isopropylmaleic acid + H2O in the cytoplasm. 3-isopropylmalate dehydratase (EC 4.2.1.33), encoded by LEU1 [YGL009C]. PMID 3071717.
- 2-isopropylmaleic acid + H2O <-> 2-isopropylmalate in the cytoplasm. 2-isopropylmalate hydratase (EC 4.2.1.33), encoded by LEU1 [YGL009C]. PMID 3071717.
- (2R,3S)-3-isopropylmalate + NAD -> (2S)-2-isopropyl-3-oxosuccinate + H+ + NADH in the cytoplasm. 3-isopropylmalate dehydrogenase (EC 1.1.1.85), encoded by LEU2 [YCL018W]. PMID 6297759.
- (2S)-2-isopropyl-3-oxosuccinate + H+ -> 4-methyl-2-oxopentanoate + CO2 in the cytoplasm. 2-oxo-4-methyl-3-carboxypentanoate decarboxylation (EC 2.6.1.42), no gene assigned.
- 2-oxoglutarate + L-leucine <-> 4-methyl-2-oxopentanoate + L-glutamate in the cytoplasm. leucine transaminase (EC 2.6.1.42), encoded by BAT2 [YJR148W]. PMID 9748245.
- 2-oxoglutarate + L-isoleucine <-> (S)-3-methyl-2-oxopentanoate + L-glutamate in the cytoplasm. isoleucine transaminase (EC 2.6.1.42), encoded by BAT2 [YJR148W]. PMID 8798704.
- 2-oxoglutarate + L-valine <-> 3-methyl-2-oxobutanoate + L-glutamate in the cytoplasm. valine transaminase (EC 2.6.1.42), encoded by BAT2 [YJR148W]. PMID 9748245.
- 3-methyl-2-oxobutanoate + acetyl-CoA + H2O -> 2-isopropylmalate + CoA + H+ in the cytoplasm. 2-isopropylmalate synthase (EC 2.3.3.13), encoded by LEU4 [YNL104C] or LEU9 [YOR108W]. PMID 6090272.
- H+ + 2 pyruvate -> 2-acetyllactic acid + CO2 in the mitochondrion. acetolactate synthase (EC 2.2.1.6), encoded by (ILV6 [YCL009C] and ILV2 [YMR108W]) or ILV2 [YMR108W]. PMID 8972574.
- 2-acetyllactic acid + H+ + NADPH -> (R)-2,3-dihydroxy-3-methylbutanoate + NADP(+) in the mitochondrion. acetohydroxy acid isomeroreductase (EC 1.1.1.86), encoded by ILV5 [YLR355C]. PMID 8972574.
- (R)-2,3-dihydroxy-3-methylbutanoate -> 3-methyl-2-oxobutanoate + H2O in the mitochondrion. dihydroxy-acid dehydratase (2,3-dihydroxy-3-methylbutanoate) (EC 4.2.1.9), encoded by ILV3 [YJR016C]. PMID 14576278.
- 3-methyl-2-oxobutanoate + acetyl-CoA + H2O -> 2-isopropylmalate + CoA + H+ in the mitochondrion. 2-isopropylmalate synthase (EC 2.3.3.13), encoded by LEU4 [YNL104C]. PMID 6090272.
- 2-oxoglutarate + L-valine <-> 3-methyl-2-oxobutanoate + L-glutamate in the mitochondrion. valine transaminase, mitochondiral (EC 2.6.1.42), encoded by BAT1 [YHR208W]. PMID 9748245.
- NAD + (2R,3S)-3-methylmalate -> 2-oxobutanoate + CO2 + NADH in the cytoplasm. (2R,3S)-3-methylmalate:NAD+ oxidoreductase (EC 1.1.1.-, 1.1.1.85), no gene assigned. metabolites observed in metabolomics data (PR #156)